D-Glutamine and D-glutamate metabolism in Lactiplantibacillus plantarum
Subsystem of Lactobacillus plantarum strain FlyG11.1.6 (Tjmoutinho/Lactobacillus), a genome-scale metabolic model of Lactiplantibacillus plantarum. It holds 3 reactions and 3 genes.
The model file names no subsystems; reactions are grouped by the subsystem or pathway that their identifiers have in BiGG, VMH, KEGG or MetaCyc, so a group may be only a fragment of its pathway.

- L-Glutamate <-> D-Glutamate in the cytosol. glutamate racemase (EC 5.1.1.3), encoded by 1590_._613_._peg_._1909 or 1590_._613_._peg_._1504.
- ATP + D-Glutamate + UDP-N-acetylmuramoyl-L-alanine -> ADP + Phosphate + H+ + UDP-N-acetylmuramoyl-L-alanyl-D-glutamate in the cytosol. UDP-N-acetylmuramoyl-L-alanine:D-glutamate ligase(ADP-forming) (EC 6.3.2.9), encoded by 1590_._613_._peg_._1515.
- ATP + L-Alanine + UDP-MurNAc -> ADP + Phosphate + H+ + UDP-N-acetylmuramoyl-L-alanine in the cytosol. UDP-N-acetylmuramate:L-alanine ligase (ADP-forming) (EC 6.3.2.8), no gene assigned.

Genes: 1590_._613_._peg_._1515, 1590_._613_._peg_._1909, 1590_._613_._peg_._1504